One subsystem of temp_beforeGIMME (diCenzo-Lab/011_2023_Soybean_FBA), a genome-scale metabolic model of an organism or community that the file does not name: 5 reactions and 16 genes.
The model file names no subsystems; reactions are grouped by the subsystem or pathway that their identifiers have in BiGG, VMH, KEGG or MetaCyc, so a group may be only a fragment of its pathway.

1. Bacteroid_DURADx
   Bacteroid_56dura + Bacteroid_nad ⇌ Bacteroid_h + Bacteroid_nadh + Bacteroid_ura  (cytosol)

2. Bacteroid_MASOR
   Bacteroid_h2o + Bacteroid_msa + Bacteroid_nad ⇌ 2 Bacteroid_h + Bacteroid_malon + Bacteroid_nadh  (cytosol)

3. Bacteroid_MCD
   Bacteroid_h + Bacteroid_malcoa → Bacteroid_accoa + Bacteroid_co2  (cytosol)
   Genes: Bacteroid_blr6729

4. Bacteroid_ACMCT
   Bacteroid_accoa + Bacteroid_malon ⇌ Bacteroid_ac + Bacteroid_malcoa  (cytosol)

5. Bacteroid_PPCOAOR
   Bacteroid_fadh2 + Bacteroid_pp2coa ⇌ Bacteroid_fad + Bacteroid_h + Bacteroid_ppcoa  (cytosol)
   Genes: Bacteroid_bll0958 or Bacteroid_bll2940 or Bacteroid_bll6283 or Bacteroid_bll6363 or Bacteroid_bll6377 or Bacteroid_bll6791 or Bacteroid_blr0119 or Bacteroid_blr0120 or Bacteroid_blr0138 or Bacteroid_blr0981 or Bacteroid_blr2947 or Bacteroid_blr2989 or Bacteroid_blr3304 or Bacteroid_blr3437 or Bacteroid_blr7270

Genes: Bacteroid_blr6729, Bacteroid_bll0958, Bacteroid_bll2940, Bacteroid_bll6283, Bacteroid_bll6363, Bacteroid_bll6377, Bacteroid_bll6791, Bacteroid_blr0119, Bacteroid_blr0120, Bacteroid_blr0138, Bacteroid_blr0981, Bacteroid_blr2947, Bacteroid_blr2989, Bacteroid_blr3304, Bacteroid_blr3437, Bacteroid_blr7270

Subsystem: bja00410